glycinebiosynthesisI in an organism or community that the file does not name
Subsystem of PlantCoreMetabolism v1.3.0 (cropsinsilico/tissue-specific-FBA-models), a genome-scale metabolic model of an organism or community that the file does not name. It holds 3 reactions and 19 genes.

1. GLYOHMETRANS-RXN:NIL (GLYOHMETRANS_RXN_c), EC 2.1.2.1
   L-Serine + Tetrahydrofolate ⇌ Glycine + H2O + METHYLENE-THF  (cytoplasm)
   Genes: Glyma.15G090000 or Glyma.15G089900 or Glyma.08G187800 or Glyma.12G170300 or Glyma.13G222300 or Glyma.04G254300 or Glyma.12G159200 or Glyma.09G202000 or Glyma.08G274400 or Glyma.16G108100 or Glyma.14G184500 or Glyma.06G107800 or Glyma.02G217100 or Glyma.13G084900 or Glyma.18G150000 or Glyma.13G077700 or Glyma.03G112900 or Glyma.05G152100 or Glyma.08G108900

2. GLYOHMETRANS-RXN:NIL (GLYOHMETRANS_RXN_m), EC 2.1.2.1
   L-Serine + Tetrahydrofolate ⇌ METHYLENE-THF + Glycine + H2O  (mitochondrion)
   Genes: Glyma.15G090000 or Glyma.15G089900 or Glyma.08G187800 or Glyma.12G170300 or Glyma.13G222300 or Glyma.04G254300 or Glyma.12G159200 or Glyma.09G202000 or Glyma.08G274400 or Glyma.16G108100 or Glyma.14G184500 or Glyma.06G107800 or Glyma.02G217100 or Glyma.13G084900 or Glyma.18G150000 or Glyma.13G077700 or Glyma.03G112900 or Glyma.05G152100 or Glyma.08G108900

3. GLYOHMETRANS-RXN:NIL (GLYOHMETRANS_RXN_p), EC 2.1.2.1
   L-Serine + Tetrahydrofolate ⇌ METHYLENE-THF + H2O + Glycine  (plastid)
   Genes: Glyma.15G090000 or Glyma.15G089900 or Glyma.08G187800 or Glyma.12G170300 or Glyma.13G222300 or Glyma.04G254300 or Glyma.12G159200 or Glyma.09G202000 or Glyma.08G274400 or Glyma.16G108100 or Glyma.14G184500 or Glyma.06G107800 or Glyma.02G217100 or Glyma.13G084900 or Glyma.18G150000 or Glyma.13G077700 or Glyma.03G112900 or Glyma.05G152100 or Glyma.08G108900